One subsystem of Pseudomonas_mandelii (AuReMe/HoloInteract), a genome-scale metabolic model of Pseudomonas mandelii: 5 reactions and 6 genes.

1. dTDP-4-dehydrorhamnose reductase
   NADP+ + dTDP-β-L-rhamnose ⇌ dTDP-4-dehydro-β-L-rhamnose + NADPH + H+  (cytosol)
   Genes: K3369_RS02260

2. glucose-1-phosphate thymidylyltransferase RfbA
   dTTP + α-D-glucopyranose 1-phosphate + H+ → dTDP-α-D-glucose + diphosphate  (cytosol)
   Genes: K3369_RS02270

3. dTDP-glucose 4,6-dehydratase
   dTDP-α-D-glucose → dTDP-4-dehydro-6-deoxy-α-D-glucopyranose + H2O  (cytosol)
   Genes: K3369_RS02275

4. dTDP-4-dehydrorhamnose 3,5-epimerase
   dTDP-4-dehydro-6-deoxy-α-D-glucopyranose → dTDP-4-dehydro-β-L-rhamnose  (cytosol)
   Genes: (K3369_RS02265) or (K3369_RS23355)

5. phosphoglucomutase (alpha-D-glucose-1,6-bisphosphate-dependent)
   α-D-glucopyranose 1-phosphate ⇌ D-glucopyranose 6-phosphate  (cytosol)
   Genes: K3369_RS15795

Subsystem: dTDP-L-rhamnose biosynthesis